A KEGG organism pathway
Organism: Mesorhizobium sp. NBSH29
Projected from a reference pathway through KEGG orthologs, so not all of it need apply to this organism.
Only part of this genome's gene assignments is listed here.

[Reactions]
- Succinate + Quinone => Fumarate + Hydroquinone. Quinone + Succinate <=> Hydroquinone + Fumarate (R02164, EC 1.3.5.1). Catalysed by succinate dehydrogenase iron-sulfur subunit: sdhB (GA830_04335).
- Ubiquinone + NADH + H+ => Ubiquinol + NAD+. Ubiquinone + NADH + H+ + 4 H+ <=> Ubiquinol + NAD+ + 4 H+ (R11945, EC 7.1.1.2). Catalysed by NADH-quinone oxidoreductase subunit A: GA830_12445; NADH-quinone oxidoreductase subunit F: nuoF (GA830_12470); NADH-quinone oxidoreductase subunit H: nuoH (GA830_12480); NADH-quinone oxidoreductase subunit I: nuoI (GA830_12485); NADH-quinone oxidoreductase subunit L: nuoL (GA830_12500).

[Other genes on the map]
- GA830_06975: cytochrome ubiquinol oxidase subunit I [K00425; EC 7.1.1.7]
- atpD (GA830_03425): F-type H+/Na+-transporting ATPase subunit beta [K02112; EC 7.1.2.2, 7.2.2.1]

The pathway described above: Oxidative phosphorylation - Mesorhizobium sp. NBSH29
KEGG pathway mesn00190
Class: Metabolism > Energy metabolism

[Modules complete in this genome]
- F-type ATPase, prokaryotes and chloroplasts (M00157)
